AGORA2 Streptococcus agalactiae LMG 15095: Vitamin B12 metabolism
Organism: Streptococcus agalactiae LMG 15095
10 reactions.

reaction | equation | compartment | EC | gene rule | PMID
Cobinamide adenyltransferase | ATP + Cobinamide + H+ <-> Adenosyl cobinamide + triphosphate(5-) | cytosol | 2.5.1.17 | - | -
Adenosyl cobinamide kinase | Adenosyl cobinamide + ATP -> Adenosyl cobinamide phosphate + ADP + H+ | cytosol | 2.7.1.156 | - | -
Adenosyl cobinamide phosphate guanyltransferase | Adenosyl cobinamide phosphate + GTP + H+ -> Adenosine-GDP-cobinamide + Diphosphate | cytosol | 2.7.1.156 | - | -
Adenosylcobalamin 5-phosphate synthase | Adenosine-GDP-cobinamide + N1-(alpha-D-ribosyl)-5,6-dimethylbenzimidazole -> Adenosylcobalamin + GMP + H+ | cytosol | 3.1.3.73 | - | -
Oxygen Independent coproporphyrinogen-III oxidase | 2 S-Adenosyl-L-methionine + Coproporphyrinogen III -> 2 CO2 + 2 5-Deoxyadenosine + 2 L-methionine + Protoporphyrinogen IX | cytosol | 1.3.99.22 | - | -
protoporphyrinogen oxidase (anaerobic) | 3 Fumarate + Protoporphyrinogen IX -> Protoporphyrin + 3 Succinate | cytosol | 1.3.3.4 | - | -
alpha-ribazole 5-phosphate phosphatase | N1-(5-Phospho-alpha-D-ribosyl)-5,6-dimethylbenzimidazole + H2O -> phosphate + N1-(alpha-D-ribosyl)-5,6-dimethylbenzimidazole | cytosol | 3.1.3.- | - | -
uroporphyrinogen methyltransferase | 2 S-Adenosyl-L-methionine + Uroporphyrinogen III -> 2 S-Adenosyl-L-homocysteine + dihydrosirohydrochlorin + H+ | cytosol | 2.1.1.107 | - | -
sirohydrochlorin dehydrogenase (NAD) | dihydrosirohydrochlorin + NAD+ -> H+ + NADH + sirohydrochlorin | cytosol | 1.3.1.76, 2.1.1.107 | - | -
sirohydrochlorin ferrochelatase | Fe2+ + sirohydrochlorin -> 3 H+ + Siroheme | cytosol | 2.1.1.107, 1.3.1.76, 4.99.1.4 | - | -